Pathway: Biosynthesis of secondary metabolites - Symmachiella dynata (part 2 of 3)
KEGG pathway sdyn01110
Organism: Symmachiella dynata (Prokaryotes > Bacteria > Planctomycetota > Symmachiella)
The steps and any description are KEGG's general ones. This genome's genes are matched to them by orthology.

[Threonine biosynthesis, aspartate => homoserine => threonine (module M00018, partly present)]
5. O-Phospho-L-homoserine <=> L-Threonine. O-Phospho-L-homoserine + H2O <=> L-Threonine + Orthophosphate (R01466, EC 4.2.3.1). Catalysed by threonine synthase: thrC_1 (Mal52_02410), thrC_2 (Mal52_02420).

[Trehalose biosynthesis, D-glucose-1P => trehalose (module M00565, partly present)]
1. D-Glucose 1-phosphate <=> ADP-glucose. ATP + D-Glucose 1-phosphate <=> Diphosphate + ADP-glucose (R00948, EC 2.7.7.27). Catalysed by glucose-1-phosphate adenylyltransferase: glgC_1 (Mal52_16260), glgC_2 (Mal52_56120).
2. ADP-glucose <=> Amylose. ADP-glucose + Amylose <=> ADP + Amylose (R02421, EC 2.4.1.21). Catalysed by starch synthase: glgA_1 (Mal52_38600).
3. Amylose <=> Starch (R02110, EC 2.4.1.18). Catalysed by 1,4-alpha-glucan branching enzyme: glgB (Mal52_40400).
4. Starch <=> Maltodextrin. Starch + n H2O <=> (n+1) Maltodextrin (R11261, EC 3.2.1.68). Catalysed by isoamylase: glgX_1 (Mal52_29010), glgX_2 (Mal52_47430).
5. Maltodextrin <=> 1-alpha-D-[(1->4)-alpha-D-Glucosyl](n-1)-alpha-D-glucopyranoside. Reaction R01824. No gene is listed for this step.
6. 1-alpha-D-[(1->4)-alpha-D-Glucosyl](n-1)-alpha-D-glucopyranoside <=> alpha,alpha-Trehalose. 1-alpha-D-[(1->4)-alpha-D-Glucosyl](n-1)-alpha-D-glucopyranoside + H2O <=> alpha,alpha-Trehalose + Maltodextrin (R11256, EC 3.2.1.141). Catalysed by maltooligosyltrehalose trehalohydrolase: treZ (Mal52_36160).

[Glyoxylate cycle (module M00012, partly present)]
1. Acetyl-CoA + Oxaloacetate <=> Citrate. Citrate + CoA <=> Acetyl-CoA + H2O + Oxaloacetate (R00351, EC 2.3.3.1, 2.3.3.5). Catalysed by citrate synthase: gltA2 (Mal52_00570); 2-methylcitrate synthase: citZ_1 (Mal52_24670), citZ_2 (Mal52_54610).
2. Citrate <=> cis-Aconitate. Citrate <=> cis-Aconitate + H2O (R01325, EC 4.2.1.3). Catalysed by aconitate hydratase A / 2-methylisocitrate dehydratase: acn (Mal52_21950).
3. cis-Aconitate <=> Isocitrate. Isocitrate <=> cis-Aconitate + H2O (R01900, EC 4.2.1.3). Catalysed by aconitate hydratase A / 2-methylisocitrate dehydratase: acn.
4. Isocitrate <=> Glyoxylate. Reaction R00479. No gene is listed for this step.
5. Acetyl-CoA + Glyoxylate => (S)-Malate. Reaction R00472 or R00473 then R10612. No gene is listed for this step.
6. (S)-Malate <=> Oxaloacetate. (S)-Malate + NAD+ <=> Oxaloacetate + NADH + H+ (R00342, EC 1.1.1.37). Catalysed by malate dehydrogenase: mdh_1 (Mal52_15170).

[Pantothenate biosynthesis, valine/L-aspartate => pantothenate (module M00119, partly present)]
1. L-Valine <=> 3-Methyl-2-oxobutanoic acid. Reaction R01214 (ilvE_1, ilvE_2, ilvE_3, dat), as in step 5 of module M00019.
2. 3-Methyl-2-oxobutanoic acid <=> 2-Dehydropantoate. 5,10-Methylenetetrahydrofolate + 3-Methyl-2-oxobutanoic acid + H2O <=> Tetrahydrofolate + 2-Dehydropantoate (R01226, EC 2.1.2.11). Catalysed by 3-methyl-2-oxobutanoate hydroxymethyltransferase: panB (Mal52_51500).
3. 2-Dehydropantoate <=> (R)-Pantoate. Reaction R02472. No gene is listed for this step.
4. New starting compound: L-Aspartate <=> beta-Alanine. L-Aspartate <=> beta-Alanine + CO2 (R00489, EC 4.1.1.15). Catalysed by glutamate decarboxylase: gadB_1 (Mal52_57610), gadB_2 (Mal52_57800).
5. (R)-Pantoate + beta-Alanine <=> Pantothenate. ATP + (R)-Pantoate + beta-Alanine <=> AMP + Diphosphate + Pantothenate (R02473, EC 6.3.2.1). Catalysed by pantoate--beta-alanine ligase: panC (Mal52_16830).

[Phenylalanine biosynthesis, chorismate => phenylpyruvate => phenylalanine (module M00024, partly present)]
1. Chorismate <=> Prephenate (R01715, EC 5.4.99.5). Catalysed by chorismate mutase: aroH (Mal52_00260); chorismate mutase / prephenate dehydratase: pheA (Mal52_48130).
2. Prephenate <=> Phenylpyruvate. Prephenate <=> Phenylpyruvate + H2O + CO2 (R01373, EC 4.2.1.51). Catalysed by chorismate mutase / prephenate dehydratase: pheA.
3. Phenylpyruvate <=> L-Phenylalanine. L-Phenylalanine + 2-Oxoglutarate <=> Phenylpyruvate + L-Glutamate (R00694, EC 2.6.1.1, 2.6.1.9). Catalysed by aspartate aminotransferase: Mal52_34310, Mal52_48440; histidinol-phosphate aminotransferase: hisC.

[Further reactions]
* 3-Oxo-OPC8-CoA <=> OPC6-CoA. OPC6-CoA + Acetyl-CoA <=> CoA + 3-Oxo-OPC8-CoA (R07891, EC 2.3.1.16). Catalysed by acetyl-CoA acyltransferase: fadA (Mal52_47130), fadI (Mal52_55220).
* 3-Oxo-OPC6-CoA <=> OPC4-CoA. OPC4-CoA + Acetyl-CoA <=> CoA + 3-Oxo-OPC6-CoA (R07895, EC 2.3.1.16). Catalysed by acetyl-CoA acyltransferase: fadA, fadI.
* 3-Oxo-OPC4-CoA <=> (+)-7-Isojasmonic acid CoA. (+)-7-Isojasmonic acid CoA + Acetyl-CoA <=> CoA + 3-Oxo-OPC4-CoA (R07899, EC 2.3.1.16). Catalysed by acetyl-CoA acyltransferase: fadA, fadI.
* Geranylgeranyl diphosphate <=> Prephytoene diphosphate. 2 Geranylgeranyl diphosphate <=> Diphosphate + Prephytoene diphosphate (R02065, EC 2.5.1.32). Catalysed by 15-cis-phytoene synthase: crtB_2 (Mal52_28840).
* Prephytoene diphosphate <=> 15-cis-Phytoene. Prephytoene diphosphate <=> Diphosphate + 15-cis-Phytoene (R04218, EC 2.5.1.32). Catalysed by 15-cis-phytoene synthase: crtB_2.
* Acetyl-CoA <=> Acetoacetyl-CoA. 2 Acetyl-CoA <=> CoA + Acetoacetyl-CoA (R00238, EC 2.3.1.16, 2.3.1.9). Catalysed by acetyl-CoA C-acetyltransferase: thlA (Mal52_43760); acetyl-CoA acyltransferase: fadA, fadI.
* trans-Anhydromevalonate 5-phosphate <=> Isopentenyl phosphate. trans-Anhydromevalonate 5-phosphate <=> Isopentenyl phosphate + CO2 (R12895, EC 4.1.1.126). Catalysed by flavin prenyltransferase: Mal52_47510.
* (1R,6R)-6-Hydroxy-2-succinylcyclohexa-2,4-diene-1-carboxylate <=> 2-Succinylbenzoate. 2-Succinylbenzoate + H2O <=> (1R,6R)-6-Hydroxy-2-succinylcyclohexa-2,4-diene-1-carboxylate (R04031, EC 4.2.1.113). Catalysed by o-succinylbenzoate synthase: menC (Mal52_20090).
* Glycolate + Oxygen <=> Glyoxylate + Hydrogen peroxide (R00475, EC 1.1.3.15). Catalysed by glycolate dehydrogenase iron-sulfur subunit: lutA (Mal52_21490).
* Hydrogen peroxide <=> Oxygen. 2 Hydrogen peroxide <=> Oxygen + 2 H2O (R00009, EC 1.11.1.6). Catalysed by catalase: katA (Mal52_55350).
* Glyoxylate + L-Glutamate <=> 2-Oxoglutarate + Glycine. Glycine + 2-Oxoglutarate <=> Glyoxylate + L-Glutamate (R00372, EC 2.6.1.44, 2.6.1.-). Catalysed by alanine-glyoxylate transaminase / serine-glyoxylate transaminase / serine-pyruvate transaminase: pucG (Mal52_08520); 2-aminoadipate transaminase: lysN (Mal52_15990).
* Glycine <=> L-Serine. 5,10-Methylenetetrahydrofolate + Glycine + H2O <=> Tetrahydrofolate + L-Serine (R00945, EC 2.1.2.1). Catalysed by glycine hydroxymethyltransferase: glyA (Mal52_20360).
* L-Serine + Glyoxylate <=> Hydroxypyruvate + Glycine (R00588, EC 2.6.1.45). Catalysed by alanine-glyoxylate transaminase / serine-glyoxylate transaminase / serine-pyruvate transaminase: pucG.
* Hydroxypyruvate <=> D-Glycerate. D-Glycerate + NAD+ <=> Hydroxypyruvate + NADH + H+ (R01388, EC 1.1.1.26). Catalysed by glyoxylate reductase: ghrB_2 (Mal52_24580).
* Glycine <=> Ammonia. Glycine + Tetrahydrofolate + NAD+ <=> 5,10-Methylenetetrahydrofolate + Ammonia + CO2 + NADH + H+ (R01221, EC 1.4.1.27). Catalysed by glycine cleavage system P protein (glycine dehydrogenase) subunit 1: gcvPA (Mal52_26220); glycine cleavage system P protein (glycine dehydrogenase) subunit 2: gcvPB (Mal52_26230); dihydrolipoyl dehydrogenase: lpd (Mal52_17230), lpdA (Mal52_33730); glycine cleavage system T protein (aminomethyltransferase): gcvT_1 (Mal52_23680); glycine cleavage system H protein: gcvH_1 (Mal52_26210), gcvH_2 (Mal52_49200).
* Demethylmenaquinol <=> Menaquinol. Demethylmenaquinol + S-Adenosyl-L-methionine <=> Menaquinol + S-Adenosyl-L-homocysteine (R09736, EC 2.1.1.163). Catalysed by demethylmenaquinone methyltransferase / 2-methoxy-6-polyprenyl-1,4-benzoquinol methylase: ubiE_4 (Mal52_47520).
* 4-Hydroxybenzoate + all-trans-Polyprenyl diphosphate <=> 4-Hydroxy-3-polyprenylbenzoate. all-trans-Polyprenyl diphosphate + 4-Hydroxybenzoate <=> 4-Hydroxy-3-polyprenylbenzoate + Diphosphate (R05000, EC 2.5.1.39). Catalysed by 4-hydroxybenzoate polyprenyltransferase: ubiA (Mal52_44130).
* 4-Hydroxy-3-polyprenylbenzoate <=> 2-Polyprenylphenol. 2-Polyprenylphenol + CO2 <=> 4-Hydroxy-3-polyprenylbenzoate (R04985, EC 4.1.1.98). Catalysed by 4-hydroxy-3-polyprenylbenzoate decarboxylase: Mal52_10250, ubiD (Mal52_51110); flavin prenyltransferase: Mal52_47510.
* 2-Methoxy-6-all-trans-polyprenyl-1,4-benzoquinol <=> 5-Methoxy-2-methyl-3-(all-trans-polyprenyl)benzene-1,4-diol. S-Adenosyl-L-methionine + 2-Methoxy-6-all-trans-polyprenyl-1,4-benzoquinol <=> S-Adenosyl-L-homocysteine + 5-Methoxy-2-methyl-3-(all-trans-polyprenyl)benzene-1,4-diol (R09737, EC 2.1.1.201). Catalysed by demethylmenaquinone methyltransferase / 2-methoxy-6-polyprenyl-1,4-benzoquinol methylase: ubiE_4.
* D-Fructose 6-phosphate <=> D-Mannose 6-phosphate. D-Mannose 6-phosphate <=> D-Fructose 6-phosphate (R00772, EC 5.3.1.8). Catalysed by mannose-6-phosphate isomerase: gmuF (Mal52_34680).
* D-Mannose 6-phosphate <=> D-Mannose 1-phosphate (R01818, EC 5.4.2.8). Catalysed by phosphomannomutase: algC_1 (Mal52_23310), algC_2 (Mal52_43810).
* D-Mannose 1-phosphate <=> GDP-mannose. GTP + D-Mannose 1-phosphate <=> Diphosphate + GDP-mannose (R00885, EC 2.7.7.13). Catalysed by mannose-1-phosphate guanylyltransferase: manC (Mal52_06600).
* Isopenicillin N <=> Penicillin N (R04147, EC 5.1.1.17). Catalysed by isopenicillin-N epimerase: cefD (Mal52_22760).
* Anthraniloyl-CoA <=> 2-Methylquinolin-4-ol. Anthraniloyl-CoA + 2 Malonyl-CoA <=> 2-Methylquinolin-4-ol + 3 CO2 + 3 CoA (R12049, EC 2.3.1.-). Catalysed by acyl carrier protein: acpP_1 (Mal52_26580), Mal52_29720, acpP_2 (Mal52_56300).
* Indoleglycerol phosphate <=> Indole. Indoleglycerol phosphate <=> Indole + D-Glyceraldehyde 3-phosphate (R02340, EC 4.2.1.20). Catalysed by tryptophan synthase alpha chain: trpA; tryptophan synthase beta chain: trpB.
* L-Methionine <=> S-Adenosyl-L-methionine. Orthophosphate + Diphosphate + S-Adenosyl-L-methionine <=> ATP + L-Methionine + H2O (R00177, EC 2.5.1.6). Catalysed by S-adenosylmethionine synthetase: metK (Mal52_23340).
* 2-Heptyl-4(1H)-quinolone <=> 2-Heptyl-3-hydroxy-quinolone. 2-Heptyl-4(1H)-quinolone + NADH + H+ + Oxygen <=> 2-Heptyl-3-hydroxy-quinolone + NAD+ + H2O (R10467, EC 1.14.13.182). Catalysed by 2-heptyl-3-hydroxy-4(1H)-quinolone synthase: xlnD (Mal52_53550).
* O-Phospho-L-serine <=> N-[(2S)-2-Amino-2-carboxyethyl]-L-glutamate. O-Phospho-L-serine + L-Glutamate <=> N-[(2S)-2-Amino-2-carboxyethyl]-L-glutamate + Orthophosphate (R11705, EC 2.5.1.140). Catalysed by N-(2-amino-2-carboxyethyl)-L-glutamate synthase: sbnA (Mal52_46510).
* L-Arogenate <=> L-Phenylalanine. L-Arogenate <=> L-Phenylalanine + H2O + CO2 (R00691, EC 4.2.1.51). Catalysed by chorismate mutase / prephenate dehydratase: pheA.
* L-Histidine => Hercynine. L-Histidine + 3 S-Adenosyl-L-methionine + H+ <=> Hercynine + 3 S-Adenosyl-L-homocysteine (R01169, EC 2.1.1.44). Catalysed by L-histidine Nalpha-methyltransferase: egtD (Mal52_00740).
* trans,trans-Farnesyl diphosphate <=> di-trans,poly-cis-Undecaprenyl diphosphate. trans,trans-Farnesyl diphosphate + 8 Isopentenyl diphosphate <=> di-trans,poly-cis-Undecaprenyl diphosphate + 8 Diphosphate (R06447, EC 2.5.1.31). Catalysed by undecaprenyl diphosphate synthase: Mal52_21250.
* trans,trans-Farnesyl diphosphate <=> all-trans-Octaprenyl diphosphate. trans,trans-Farnesyl diphosphate + 5 Isopentenyl diphosphate <=> all-trans-Octaprenyl diphosphate + 5 Diphosphate (R09248, EC 2.5.1.90). Catalysed by octaprenyl-diphosphate synthase: ispB (Mal52_01920).
* Acyl-carrier protein + Malonyl-CoA <=> Malonyl-[acyl-carrier protein]. Malonyl-CoA + Acyl-carrier protein <=> CoA + Malonyl-[acyl-carrier protein] (R01626, EC 2.3.1.39). Catalysed by [acyl-carrier-protein] S-malonyltransferase: fabD (Mal52_26570), pksC (Mal52_55000).
* Acetyl-CoA <=> Malonyl-CoA. ATP + Acetyl-CoA + HCO3- <=> ADP + Orthophosphate + Malonyl-CoA (R00742, EC 6.4.1.2). Catalysed by acetyl-CoA carboxylase, biotin carboxylase subunit: accC (Mal52_35830); acetyl-CoA carboxylase carboxyl transferase subunit alpha: accA (Mal52_24530); acetyl-CoA carboxylase carboxyl transferase subunit beta: accD (Mal52_59470); acetyl-CoA carboxylase biotin carboxyl carrier protein: accB (Mal52_35840).
* Acetaldehyde <=> Acetate. Acetaldehyde + NAD+ + H2O <=> Acetate + NADH + H+ (R00710, EC 1.2.1.3). Catalysed by aldehyde dehydrogenase (NAD+): puuC (Mal52_19930).
* Acetate <=> Acetyl-CoA. ATP + Acetate + CoA <=> AMP + Diphosphate + Acetyl-CoA (R00235, EC 6.2.1.1). Catalysed by acetyl-CoA synthetase: acsA (Mal52_03070).
* Propanoyl-CoA + Acetyl-CoA <=> 2-Methylacetoacetyl-CoA. Propanoyl-CoA + Acetyl-CoA <=> CoA + 2-Methylacetoacetyl-CoA (R00927, EC 2.3.1.16). Catalysed by acetyl-CoA acyltransferase: fadA, fadI.
* Malonyl-CoA <=> Dodecanoyl-[acyl-carrier protein]. Malonyl-CoA + Acetyl-CoA <=> Dodecanoyl-[acyl-carrier protein] (R11671). Catalysed by 3-oxoacyl-[acyl-carrier protein] reductase: fabG_2 (Mal52_01450), fabG_3 (Mal52_01810), fabG_4 (Mal52_06050), ycdF_3 (Mal52_24770), fabG_6 (Mal52_32320), fabG_11 (Mal52_56290); enoyl-[acyl-carrier protein] reductase I: fabI_1 (Mal52_06410), fabI_2 (Mal52_27330); [acyl-carrier-protein] S-malonyltransferase: fabD, pksC.
* L-Aspartate <=> Oxaloacetate. L-Aspartate + 2-Oxoglutarate <=> Oxaloacetate + L-Glutamate (R00355, EC 2.6.1.1). Catalysed by aspartate aminotransferase: Mal52_34310, Mal52_48440.
* Oxaloacetate <=> Phosphoenolpyruvate. ATP + Oxaloacetate <=> ADP + Phosphoenolpyruvate + CO2 (R00341, EC 4.1.1.49). Catalysed by phosphoenolpyruvate carboxykinase (ATP): pckA (Mal52_48950).
* Pyruvate <=> Phosphoenolpyruvate. ATP + Pyruvate <=> ADP + Phosphoenolpyruvate (R00200, EC 2.7.1.40). Catalysed by pyruvate kinase: pyk (Mal52_34970).
* Pyruvate <=> Acetyl-CoA. Pyruvate + CoA + NAD+ <=> Acetyl-CoA + CO2 + NADH + H+ (R00209, EC 1.2.1.104). Catalysed by pyruvate dehydrogenase E1 component: aceE (Mal52_33710); dihydrolipoyl dehydrogenase: lpd, lpdA; pyruvate dehydrogenase E2 component (dihydrolipoyllysine-residue acetyltransferase): aceF (Mal52_33720).
* Pyruvate <=> Acetyl-CoA. 2 Reduced ferredoxin + Acetyl-CoA + CO2 + 2 H+ <=> 2 Oxidized ferredoxin + Pyruvate + CoA (R01196, EC 1.2.7.1, 1.2.7.11). Catalysed by pyruvate ferredoxin oxidoreductase beta subunit: porB (Mal52_23630); 2-oxoglutarate/2-oxoacid ferredoxin oxidoreductase subunit alpha: korA (Mal52_52080); 2-oxoglutarate/2-oxoacid ferredoxin oxidoreductase subunit beta: korB (Mal52_52070); pyruvate-ferredoxin/flavodoxin oxidoreductase: porB (Mal52_23630), nifJ (Mal52_23640).
* 4-Coumarate <=> 4-Hydroxystyrene. 4-Coumarate <=> 4-Hydroxystyrene + CO2 (R02952, EC 4.1.1.102). Catalysed by flavin prenyltransferase: Mal52_47510.
* L-Tyrosine <=> 3-(4-Hydroxyphenyl)pyruvate. L-Tyrosine + 2-Oxoglutarate <=> 3-(4-Hydroxyphenyl)pyruvate + L-Glutamate (R00734, EC 2.6.1.1, 2.6.1.9). Catalysed by aspartate aminotransferase: Mal52_34310, Mal52_48440; histidinol-phosphate aminotransferase: hisC.
* Dimethylallyl diphosphate <=> tRNA containing 6-isopentenyladenosine. Dimethylallyl diphosphate + tRNA adenine <=> Diphosphate + tRNA containing 6-isopentenyladenosine (R01122, EC 2.5.1.75). Catalysed by tRNA dimethylallyltransferase: miaA (Mal52_56470).
* Dimethylallyl diphosphate <=> 1-Hydroxy-2-methyl-2-butenyl 4-diphosphate. Dimethylallyl diphosphate + 2 Oxidized ferredoxin + H2O <=> 1-Hydroxy-2-methyl-2-butenyl 4-diphosphate + 2 Reduced ferredoxin + 2 H+ (R08210, EC 1.17.7.4). Catalysed by 4-hydroxy-3-methylbut-2-en-1-yl diphosphate reductase: ispH_1, rpsA_1, ispH_2.
* Chorismate <=> 3-[(1-Carboxyvinyl)oxy]benzoate. Chorismate <=> 3-[(1-Carboxyvinyl)oxy]benzoate + H2O (R10666, EC 4.2.1.151). Catalysed by chorismate dehydratase: mqnA (Mal52_11510).
* 3-[(1-Carboxyvinyl)oxy]benzoate <=> 6-Amino-6-deoxyfutalosine. S-Adenosyl-L-methionine + 3-[(1-Carboxyvinyl)oxy]benzoate + H2O <=> 6-Amino-6-deoxyfutalosine + L-Methionine + HCO3- (R10667, EC 2.5.1.120). Catalysed by aminodeoxyfutalosine synthase: mqnE_2 (Mal52_35610).
* Dehypoxanthine futalosine <=> Cyclic dehypoxanthine futalosine. Dehypoxanthine futalosine + S-Adenosyl-L-methionine <=> Cyclic dehypoxanthine futalosine + 5'-Deoxyadenosine + L-Methionine (R08588, EC 1.21.98.1). Catalysed by cyclic dehypoxanthinyl futalosine synthase: mqnE_1 (Mal52_11520).
* Cyclic dehypoxanthine futalosine <=> 1,4-Dihydroxy-6-naphthoate. Cyclic dehypoxanthine futalosine <=> 1,4-Dihydroxy-6-naphthoate + Glycerone (R08589, EC 4.1.99.29). Catalysed by 5,8-dihydroxy-2-naphthoate synthase: mqnD (Mal52_52360).
* Menaquinone <=> Menaquinol. Menaquinone + H+ + NADH <=> Menaquinol + NAD+ (R02964, EC 1.6.5.2). Catalysed by NAD(P)H dehydrogenase (quinone): qorB (Mal52_27510).
* 6-Amino-6-deoxyfutalosine <=> Futalosine. 6-Amino-6-deoxyfutalosine + H2O <=> Futalosine + Ammonia (R10695, EC 3.5.4.40). Catalysed by aminodeoxyfutalosine deaminase: Mal52_16530.
* Phylloquinol <=> Phylloquinone. Phylloquinone + NADH + H+ <=> Phylloquinol + NAD+ (R03816, EC 1.6.5.2). Catalysed by NAD(P)H dehydrogenase (quinone): qorB.
* 2-Oxoglutarate <=> Succinyl-CoA. 2 Reduced ferredoxin + Succinyl-CoA + CO2 + 2 H+ <=> 2 Oxidized ferredoxin + 2-Oxoglutarate + CoA (R01197, EC 1.2.7.11, 1.2.7.3). Catalysed by 2-oxoglutarate/2-oxoacid ferredoxin oxidoreductase subunit alpha: korA; 2-oxoglutarate/2-oxoacid ferredoxin oxidoreductase subunit beta: korB.
* 2-Oxoglutarate <=> Succinyl-CoA. 2-Oxoglutarate + CoA + NAD+ <=> Succinyl-CoA + CO2 + NADH + H+ (R08549, EC 1.2.1.105). Catalysed by 2-oxoglutarate dehydrogenase E1 component: sucA (Mal52_55760); dihydrolipoyl dehydrogenase: lpd, lpdA; 2-oxoglutarate dehydrogenase E2 component (dihydrolipoamide succinyltransferase): sucB (Mal52_17290).
* L-Glutamate <=> 2-Oxoglutarate. 2 L-Glutamate + NADP+ <=> L-Glutamine + 2-Oxoglutarate + NADPH + H+ (R00114, EC 1.4.1.13). Catalysed by glutamate synthase (NADPH) large chain: gltB_1 (Mal52_03510); glutamate synthase (NADPH) small chain: gltB_2 (Mal52_03520).
* L-Glutamate <=> L-Glutamyl 5-phosphate. ATP + L-Glutamate <=> ADP + L-Glutamyl 5-phosphate (R00239, EC 2.7.2.11). Catalysed by glutamate 5-kinase: proB (Mal52_54750).
* L-Glutamate <=> N-Acetyl-L-glutamate. Acetyl-CoA + L-Glutamate <=> CoA + N-Acetyl-L-glutamate (R00259, EC 2.3.1.1). Catalysed by amino-acid N-acetyltransferase: argA (Mal52_19570); glutamate N-acetyltransferase / amino-acid N-acetyltransferase: argJ (Mal52_40710).
* N-Acetyl-L-glutamate <=> N-Acetyl-L-glutamate 5-phosphate. ATP + N-Acetyl-L-glutamate <=> ADP + N-Acetyl-L-glutamate 5-phosphate (R02649, EC 2.7.2.8). Catalysed by acetylglutamate kinase: argB (Mal52_36590).
* L-Glutamate + L-Aspartate 4-semialdehyde <=> 2-Oxoglutarate + L-2,4-Diaminobutanoate (R06977, EC 2.6.1.76). Catalysed by diaminobutyrate-2-oxoglutarate transaminase: ectB (Mal52_58540).
* Links L-2,4-Diaminobutanoate and 1,3-Diaminopropane. L-2,4-Diaminobutanoate <=> 1,3-Diaminopropane + CO2 (R07650, EC 4.1.1.86). Catalysed by L-2,4-diaminobutyrate decarboxylase: ddc (Mal52_04210).
* Uroporphyrinogen I <=> Coproporphyrinogen I. Uroporphyrinogen I <=> Coproporphyrinogen I + 4 CO2 (R04972, EC 4.1.1.37). Catalysed by uroporphyrinogen decarboxylase: hemE.
* Coproporphyrinogen III <=> Coproporphyrin III. Coproporphyrinogen III + 3 Oxygen <=> Coproporphyrin III + 3 Hydrogen peroxide (R04178, EC 1.3.3.15). Catalysed by protoporphyrinogen/coproporphyrinogen III oxidase: hemY.
* Heme <=> Heme O. Heme + H2O + trans,trans-Farnesyl diphosphate <=> Heme O + Diphosphate (R07411, EC 2.5.1.141). Catalysed by heme o synthase: ctaB1 (Mal52_21650).
* Heme O <=> Heme A. Heme O + H2O + 2 Acceptor <=> Heme A + 2 Reduced acceptor (R07412, EC 1.17.99.9). Catalysed by heme a synthase: ctaA (Mal52_21660).
* 3-Phospho-D-glycerate <=> 3-Phospho-D-glyceroyl phosphate. ATP + 3-Phospho-D-glycerate <=> ADP + 3-Phospho-D-glyceroyl phosphate (R01512, EC 2.7.2.3). Catalysed by phosphoglycerate kinase: pgk (Mal52_26450).
* 3-Phospho-D-glycerate <=> 3-Phosphonooxypyruvate. 3-Phospho-D-glycerate + NAD+ <=> 3-Phosphonooxypyruvate + NADH + H+ (R01513, EC 1.1.1.95). Catalysed by D-3-phosphoglycerate dehydrogenase / 2-oxoglutarate reductase: serA (Mal52_04300), vanH (Mal52_57520).
* L-Serine <=> Pyruvate. L-Serine <=> Pyruvate + Ammonia (R00220, EC 4.3.1.19). Catalysed by threonine dehydratase: tdcB_1 (Mal52_05620).
* L-Serine <=> O-Phospho-L-serine. O-Phospho-L-serine + H2O <=> L-Serine + Orthophosphate (R00582, EC 3.1.3.3). Catalysed by phosphoserine phosphatase: pspA_1 (Mal52_22070).
* O-Phospho-L-serine <=> 3-Phosphonooxypyruvate. O-Phospho-L-serine + 2-Oxoglutarate <=> 3-Phosphonooxypyruvate + L-Glutamate (R04173, EC 2.6.1.52). Catalysed by phosphoserine aminotransferase: serC (Mal52_22980).
* L-Homocysteine <=> L-Methionine. 5-Methyltetrahydrofolate + L-Homocysteine <=> Tetrahydrofolate + L-Methionine (R00946, EC 2.1.1.13). Catalysed by 5-methyltetrahydrofolate--homocysteine methyltransferase: metH (Mal52_00310).
* 2-(2'-Methylthio)ethylmalic acid <=> 3-(2'-Methylthio)ethylmalic acid (R08620, EC 4.2.1.170). Catalysed by 3-isopropylmalate/(R)-2-methylmalate dehydratase large subunit: leuC.
* 2-Oxo-5-methylthiopentanoic acid <=> Homomethionine. 2-Oxo-5-methylthiopentanoic acid + L-Amino acid <=> Homomethionine + 2-Oxo acid (R08622, EC 2.6.1.-). Catalysed by branched-chain amino acid aminotransferase: ilvE_1, ilvE_2, ilvE_3, dat.
* L-Homocysteine <=> L-Methionine. S-Methyl-L-methionine + L-Homocysteine <=> 2 L-Methionine (R11063, EC 2.1.1.10). Catalysed by homocysteine S-methyltransferase: mmuM (Mal52_23650).
* D-Glycerate <=> 2-Phospho-D-glycerate. D-Glycerate + ATP <=> 2-Phospho-D-glycerate + ADP (R08572, EC 2.7.1.165). Catalysed by glycerate 2-kinase: ttuD (Mal52_39230).
* 2-Phospho-D-glycerate <=> Phosphoenolpyruvate. 2-Phospho-D-glycerate <=> Phosphoenolpyruvate + H2O (R00658, EC 4.2.1.11). Catalysed by enolase 1/2/3: eno_1 (Mal52_17050), eno_2 (Mal52_25160).
* 2-Phospho-D-glycerate <=> 3-Phospho-D-glycerate (R01518, EC 5.4.2.11). Catalysed by 2,3-bisphosphoglycerate-dependent phosphoglycerate mutase: gpmA (Mal52_45580).
* Ammonia <=> L-Glutamine. L-Glutamine + H2O <=> L-Glutamate + Ammonia (R00256, EC 3.5.1.2, 6.3.5.5). Catalysed by carbamoyl-phosphate synthase large subunit: carB; carbamoyl-phosphate synthase small subunit: carA; phosphoribosylformylglycinamidine synthase subunit PurQ / glutaminase: purQ (Mal52_07090).
* L-Proline <=> (S)-1-Pyrroline-5-carboxylate. L-Proline + NAD+ <=> (S)-1-Pyrroline-5-carboxylate + NADH + H+ (R01248, EC 1.5.1.2). Catalysed by pyrroline-5-carboxylate reductase: proC (Mal52_39180).
* L-Proline <=> (S)-1-Pyrroline-5-carboxylate. L-Proline + NADP+ <=> (S)-1-Pyrroline-5-carboxylate + NADPH + H+ (R01251, EC 1.5.1.2). Catalysed by pyrroline-5-carboxylate reductase: proC.
* L-Proline <=> (S)-1-Pyrroline-5-carboxylate. L-Proline + Quinone <=> (S)-1-Pyrroline-5-carboxylate + Hydroquinone (R01253, EC 1.5.5.2). Catalysed by RHH-type transcriptional regulator, proline utilization regulon repressor / proline dehydrogenase / delta 1-pyrroline-5-carboxylate dehydrogenase: rocA1 (Mal52_50200).
* ATP + Glycerol <=> ADP + sn-Glycerol 3-phosphate (R00847, EC 2.7.1.30). Catalysed by glycerol kinase: glpK (Mal52_36390).
* Links D-Glyceraldehyde and D-Glycerate. D-Glyceraldehyde + NAD+ + H2O <=> D-Glycerate + NADH + H+ (R01752, EC 1.2.1.3). Catalysed by aldehyde dehydrogenase (NAD+): puuC.
* Phosphatidate <=> CDP-diacylglycerol. CTP + Phosphatidate <=> Diphosphate + CDP-diacylglycerol (R01799, EC 2.7.7.41). Catalysed by phosphatidate cytidylyltransferase: cdsA_1 (Mal52_21240), cdsA_2 (Mal52_35720).
